Prevotella_35 (cgj-tang/MAMBO_MCMC_run): Porphyrin and chlorophyll metabolism
Organism: an organism or community that the file does not name
17 reactions and 5 genes.
The model file names no subsystems; reactions are grouped by the subsystem or pathway that their identifiers have in BiGG, VMH, KEGG or MetaCyc, so a group may be only a fragment of its pathway.

1. Nicotinate-nucleotide:dimethylbenzimidazole, EC 2.4.2.21
   Nicotinate ribonucleotide + Dimethylbenzimidazole ⇌ H+ + Niacin + alpha-Ribazole 5'-phosphate  (cytosol_0)
   Genes: kb|g.2638.peg.2114

2. alpha-ribazole 5-phosphate phosphatase, EC 3.1.3.73
   H2O + alpha-Ribazole 5'-phosphate → Phosphate + H+ + alpha-Ribazole  (cytosol_0)
   Genes: unknown gene

3. Adenosylcobalamin 5'-phosphate synthase, EC 2.7.8.26
   alpha-Ribazole + Adenosylcobinamide-GDP → GMP + Calomide  (cytosol_0)
   Genes: unknown gene

4. cob(I)alamin adenosyltransferase, EC 2.5.1.17
   ATP + Cbl ⇌ Calomide + Triphosphate  (cytosol_0)
   Genes: kb|g.2638.peg.1951

5. ATP:cobinamide Cobeta-adenosyltransferase, EC 2.5.1.17
   ATP + Cobinamide ⇌ Triphosphate + Adenosyl cobinamide  (cytosol_0)
   Genes: kb|g.2638.peg.1951

6. ATP:cob(I)yrinic acid-a,c-diamide Cobeta-adenosyltransferase, EC 2.5.1.17
   ATP + Cob(I)yrinate diamide ⇌ Triphosphate + Adenosyl cobyrinate diamide  (cytosol_0)
   Genes: kb|g.2638.peg.1951

7. rxn04413, EC 2.7.1.156
   GTP + Adenosyl cobinamide ⇌ GDP + H+ + Adenosyl cobinamide phosphate  (cytosol_0)
   Genes: kb|g.2638.peg.2204

8. Adenosyl cobinamide phosphate guanyltransferase, EC 2.7.7.62
   GTP + H+ + Adenosyl cobinamide phosphate ⇌ PPi + Adenosylcobinamide-GDP  (cytosol_0)
   Genes: kb|g.2638.peg.2204

9. Adenosyl cobinamide kinase, EC 2.7.1.156
   ATP + Adenosyl cobinamide ⇌ ADP + H+ + Adenosyl cobinamide phosphate  (cytosol_0)
   Genes: kb|g.2638.peg.2204

10. L-Glutamate:tRNA(Glu) ligase (AMP-forming), EC 6.1.1.17, 6.1.1.24
   ATP + L-Glutamate + H+ + tRNA-Glu → PPi + AMP + L-Glutamyl-tRNA-Glu  (cytosol_0)
   Genes: kb|g.2638.peg.1749

11. Protoporphyrin ferro-lyase, EC 4.99.1.1
   Heme + 2 H+ → Protoporphyrin + Fe2+  (cytosol_0)
   Genes: unknown gene

12. Protoporphyrinogen-IX:oxygen oxidoreductase, EC 1.3.3.4
   6 H2O + 2 Protoporphyrin → 3 O2 + 2 ProtoporphyrinogenIX  (cytosol_0)
   Genes: unknown gene

13. Fe(II):oxygen oxidoreductase, EC 1.16.3.1
   O2 + 4 H+ + 4 Fe2+ ⇌ 2 H2O + 4 fe3  (cytosol_0)
   Genes: kb|g.2638.peg.875

14. S-Adenosyl-L-methionine:uroporphyrin-III C-methyltransferase, EC 4.99.1.4
   Sirohydrochlorin + Fe2+ → 2 H+ + Siroheme  (cytosol_0)
   Genes: unknown gene

15. Uroporphyrinogen-III carboxy-lyase, EC 4.1.1.37
   4 CO2 + CoproporphyrinogenIII → 4 H+ + UroporphyrinogenIII  (cytosol_0)
   Genes: unknown gene

16. S-Adenosyl-L-methionine:uroporphyrin-III C-methyltransferase, EC 2.1.1.107
   2 S-Adenosyl-L-methionine + UroporphyrinogenIII → 2 S-Adenosyl-homocysteine + 2 H+ + Precorrin 2  (cytosol_0)
   Genes: unknown gene

17. S-Adenosyl-L-methionine:uroporphyrin-III C-methyltransferase, EC 1.3.1.76
   NAD + Precorrin 2 → NADH + H+ + Sirohydrochlorin  (cytosol_0)
   Genes: unknown gene

Genes: kb|g.2638.peg.2114, kb|g.2638.peg.2204, kb|g.2638.peg.1951, kb|g.2638.peg.875, kb|g.2638.peg.1749